De Novo Triacylglycerol Biosynthesis TG(16:0/18:3(6Z,9Z,12Z)/14:1(9Z)) (SMP0151997)

Organism: Bos taurus
Category: Metabolite Pathway / Metabolic
Propagated by homology from SMP0017976

Description:
A triglyceride (TG, triacylglycerol, TAG, or triacylglyceride) is an ester derived from glycerol and three fatty acids. Triglycerides are the main constituents of body fat in humans and other animals, as well as vegetable fat. They are also present in the blood to enable the bidirectional transference of adipose fat and blood glucose from the liver, and are a major component of human skin oils. (Wikipedia) De novo biosynthesis of triglycerides is also known as the phosphatidic acid pathway, and it is mainly associated with the liver and adipose tissue. All membrane-localized enzymes are coloured dark green in the image. First, dihydroxyacetone phosphate (or glycerone phosphate) from glycolysis is used by the cytosolic enzyme glycerol-3-phosphate dehydrogenase [NAD(+)] to synthesize sn-glycerol 3-phosphate. Second, the mitochondrial outer membrane enzyme glycerol-3-phosphate acyltransferase esterifies an acyl-group to the sn-1 position of sn-glycerol 3-phosphate to form 1-acyl-sn-glycerol 3-phosphate (lysophosphatidic acid or LPA). The next three steps are localized to the endoplasmic reticulum membrane. The enzyme 1-acyl-sn-glycerol-3-phosphate acyltransferase converts LPA into phosphatidic acid (1,2-diacyl-sn-glycerol 3-phosphate) by esterifying an acyl-group to the sn-2 position of the glycerol backbone. Next, magnesium-dependent phosphatidate phosphatase catalyzes the conversion of phosphatidic acid into diacylglycerol. Last, the enzyme diacylglycerol O-acyltransferase synthesizes triacylglycerol from diacylglycerol and a fatty acyl-CoA.

Reactions among these elements:
1. Dihydroxyacetone phosphate + NADH => Glycerol 3-phosphate + NAD; catalyst: Glycerol-3-phosphate dehydrogenase [NAD(+)], cytoplasmic (GPD1)
2. LysoPA(16:0/0:0) + γ-Linolenoyl-CoA => Coenzyme A + PA(16:0/18:3(6Z,9Z,12Z)); catalyst: 1-Acyl-sn-glycerol-3-phosphate acyltransferase (AGPAT1)
3. PA(16:0/18:3(6Z,9Z,12Z)) + Water => DG(16:0/18:3(6Z,9Z,12Z)/0:0) + Phosphate; catalyst: Phosphatidate phosphatase
4. DG(16:0/18:3(6Z,9Z,12Z)/0:0) + Myristoleoyl-CoA => TG(16:0/18:3(6Z,9Z,12Z)/14:1(9Z)) + Coenzyme A; catalyst: Diacylglycerol O-acyltransferase

Proteins:
Glycerol-3-phosphate dehydrogenase [NAD(+)], cytoplasmic (GPD1, Q5EA88)

Metabolites:
Coenzyme A; DG(16:0/18:3(6Z,9Z,12Z)/0:0); Dihydroxyacetone phosphate; Glycerol 3-phosphate; Hydrogen Ion; LysoPA(16:0/0:0); Myristoleoyl-CoA; NAD; NADH; PA(16:0/18:3(6Z,9Z,12Z)); Phosphate; TG(16:0/18:3(6Z,9Z,12Z)/14:1(9Z)); Water; γ-Linolenoyl-CoA

References:
PMID 16305752, PMID 16276094, PMID 11860120, PMID 19393038, PMID 11827942, PMID 12077321